Nicotinate and nicotinamide metabolism in an organism or community that the file does not name
Subsystem of 1496.2355.PATRIC.KEGGprot.bhi (csbl/cdifficile_diet_interactions), a genome-scale metabolic model of an organism or community that the file does not name. It holds 15 reactions and 16 genes.
The model file names no subsystems; reactions are grouped by the subsystem or pathway that their identifiers have in BiGG, VMH, KEGG or MetaCyc, so a group may be only a fragment of its pathway.
Identifiers like cdf:CD630_23710 are KEGG genes, often of other species, which seem to stand in for this genome's matching genes.

1. L-Aspartate Oxidase (rxn20003_c), EC 1.4.3.16
   L-Aspartate + O2 → Iminoaspartate + H2O2  (cytosol)
   Genes: cdf:CD630_23710

2. Quinolinate Synthase (rxn20661_c), EC 2.5.1.72
   Glycerone-phosphate + Iminoaspartate → 2 H2O + Phosphate + H+ + Quinolinate  (cytosol)
   Genes: cdf:CD630_23720

3. Rxnbwi-19.X (rxn38696_c), EC 2.7.1.23
   ATP + NAD ⇌ NADP + ADP + H+  (cytosol)
   Genes: cdf:CD630_10490

4. Nad(+) Synthetase (rxn32216_c), EC 6.3.1.5, 6.3.5.1
   Deamido-NAD + ATP + NH3 → NAD + PPi + AMP + 2 H+  (cytosol)
   Genes: cdf:CD630_07940

5. Nicotinamide-D-ribonucleotide amidohydrolase (rxn01669_c), EC 3.5.1.42
   Nicotinamide ribonucleotide + H2O ⇌ Nicotinate ribonucleotide + NH3  (cytosol)
   Genes: cdf:CD630_14090

6. Nicotinate D-ribonucleotide phosphohydrolase (rxn02400_c), EC 3.1.3.5
   H2O + Nicotinate ribonucleotide → Nicotinate D-ribonucleoside + Phosphate  (cytosol)
   Genes: caqu:CAQU_08040 or tco:Theco_1499 or cdf:CD630_25370

7. Nicotinate D-ribonucleoside:orthophosphate ribosyltransferase (rxn01647_c), EC 2.4.2.1
   Nicotinate D-ribonucleoside + Phosphate ⇌ H+ + Niacin + Ribose 1-phosphate  (cytosol)
   Genes: ols:Olsu_1422 or cdc:CD196_1084

8. nicotinate:NADP+ 6-oxidoreductase (hydroxylating) (rxn01261_c), EC 1.17.1.5
   Niacin + H2O + NADP ⇌ 6-Hydroxynicotinate + NADPH + H+  (cytosol)
   Genes: dor:Desor_1381

9. Nicotinate Phosphoribosyltransferase (rxn31946_c), EC 2.4.2.11
   PPi + Nicotinate ribonucleotide ⇌ PRPP + Niacin  (cytosol)
   Genes: aaxa:NCTC10138_01451 or cdf:CD630_35430

10. Nicotinamidase (rxn38280_c), EC 3.5.1.19, 3.5.1.4
   H2O + Nicotinamide ⇌ NH3 + Niacin  (cytosol)
   Genes: fia:NA23_04480

11. N-Ribosylnicotinamide:orthophosphate ribosyltransferase (rxn01646_c), EC 2.4.2.1
   Phosphate + N-Ribosylnicotinamide ⇌ Nicotinamide + H+ + Ribose 1-phosphate  (cytosol)
   Genes: ols:Olsu_1422 or cdc:CD196_1084

12. Nicotinamide ribonucleotide phosphohydrolase (rxn30860_c), EC 3.1.3.5
   H2O + Nicotinamide ribonucleotide ⇌ N-Ribosylnicotinamide + Phosphate  (cytosol)
   Genes: caqu:CAQU_08040 or tco:Theco_1499 or cdf:CD630_25370

13. N-ribosylnicotinamide ribohydrolase (rxn15165_c), EC 3.2.2.-, 3.2.2.1
   H2O + N-Ribosylnicotinamide → beta-D-Ribofuranose + H+ + Nicotinamide  (cytosol)
   Genes: cdf:CD630_16820

14. ATP:N-ribosylnicotinamide 5'-phosphotransferase (rxn01671_c), EC 2.7.1.22
   ATP + N-Ribosylnicotinamide ⇌ ADP + H+ + Nicotinamide ribonucleotide  (cytosol)
   Genes: smf:Smon_0517

15. ATP:nicotinamide-nucleotide adenylyltransferase (rxn00105_c), EC 2.7.7.1, 2.7.7.18
   ATP + Nicotinamide ribonucleotide ⇌ NAD + PPi  (cytosol)